1262893.0 (lanl/friendlyNets): Glyoxylate and dicarboxylate metabolism
Organism: Eubacterium sp. CAG:786
3 reactions and 5 genes.
The model file names no subsystems; reactions are grouped by the subsystem or pathway that their identifiers have in BiGG, VMH, KEGG or MetaCyc, so a group may be only a fragment of its pathway.

- Tartrate => H2O + Oxaloacetate in the cytosol. (R,R)-tartrate hydro-lyase (oxaloacetate-forming) (EC 4.2.1.32), encoded by CCY20003.1 or CCY19700.1.
- 2-Phosphoglycolate + H2O => Phosphate + Glycolate in the cytosol. 2-Phosphoglycolate phosphohydrolase (EC 3.1.3.18), encoded by CCY18472.1 or CCY18082.1.
- Glycolate + O2 => Glyoxalate + H2O2 in the cytosol. Glycolate:oxygen 2-oxidoreductase (EC 1.1.3.15), encoded by CCY19184.1.

Genes: CCY20003.1, CCY19700.1, CCY19184.1, CCY18472.1, CCY18082.1